Generated from BioCyc Pathway/Genome Database (SMRUCC/GCModeller): PWY-6387, PWY-6385, PEPTIDOGLYCANSYN-PWY
Organism: an organism or community that the file does not name
8 reactions and 9 genes.

1. D-AlanineD-Alanine ligase (ADP-forming) (DALADALALIG-RXN), EC 6.3.2.4
   2 D-alanine + ATP → H+ + D-alanyl-D-alanine + phosphate + ADP  (CCO-CYTOSOL)
   Genes: (XC_0232) or (XC_3508)

2. UDP-N-acetylmuramoyl-L-alanyl-D-glutamyl-meso-2,6- (UDP-NACMURALGLDAPAALIG-RXN), EC 6.3.2.10
   UDP-N-acetylmuramoyl-L-alanyl-gamma-D-glutamyl-meso-2,6-diaminopimelate + D-alanyl-D-alanine + ATP → H+ + UDP-N-acetyl-alpha-D-muramoyl-L-alanyl-gamma-D-glutamyl-meso-2,6-diaminopimeloyl-D-alanyl-D-alanine + phosphate + ADP  (CCO-CYTOSOL)
   Genes: XC_3513

3. L-Glutamate racemase (GLUTRACE-RXN), EC 5.1.1.3
   L-glutamate → D-glutamate  (CCO-CYTOSOL)

4. UDP-N-acetylmuramoyl-L-alanine:D-glutamate ligase(ADP-forming) (UDP-NACMURALA-GLU-LIG-RXN), EC 6.3.2.9
   UDP-N-acetylmuramoyl-L-alanine + D-glutamate + ATP → H+ + UDP-N-acetylmuramoyl-L-alanyl--D-glutamate + phosphate + ADP  (CCO-CYTOSOL)
   Genes: XC_1375

5. UDP-N-acetylmuramoyl-L-alanyl-D-glutamate:meso-2,6- (UDP-NACMURALGLDAPLIG-RXN), EC 6.3.2.13
   UDP-N-acetylmuramoyl-L-alanyl--D-glutamate + meso-diaminopimelate + ATP → H+ + UDP-N-acetylmuramoyl-L-alanyl-gamma-D-glutamyl-meso-2,6-diaminopimelate + phosphate + ADP  (CCO-CYTOSOL)
   Genes: XC_3514

6. Phosphoenolpyruvate:UDP-N-acetyl-D-glucosamine (UDPNACETYLGLUCOSAMENOLPYRTRANS-RXN), EC 2.5.1.7
   UDP-N-acetyl-alpha-D-glucosamine + phosphoenolpyruvate → UDP-N-acetyl-alpha-D-glucosamine-enolpyruvate + phosphate  (CCO-CYTOSOL)
   Genes: XC_1318

7. UDP-N-acetylmuramate:NADP+ oxidoreductase (UDPNACETYLMURAMATEDEHYDROG-RXN), EC 1.3.1.98
   H+ + NADPH + UDP-N-acetyl-alpha-D-glucosamine-enolpyruvate → NADP+ + UDP-N-alpha-D-acetylmuramate  (CCO-CYTOSOL)
   Genes: XC_2449

8. UDP-N-acetylmuramate:L-alanine ligase (ADP-forming) (UDP-NACMUR-ALA-LIG-RXN), EC 6.3.2.8
   L-alanine + UDP-N-alpha-D-acetylmuramate + ATP → H+ + UDP-N-acetylmuramoyl-L-alanine + phosphate + ADP  (CCO-CYTOSOL)
   Genes: (XC_0874) or (XC_3509)

Genes: XC_0232, XC_3508, XC_0874, XC_3509, XC_3514, XC_2449, XC_1318, XC_1375, XC_3513